Transport, extracellular in Bacillus cereus VD118 (part 2 of 2)
Subsystem of AGORA2 Bacillus cereus VD118, a genome-scale metabolic model of Bacillus cereus VD118, version 2.01. It holds 182 reactions and 240 genes.

- ATP [cytosol] + Glycyl-L-glutamate [extracellular space] + Water [cytosol] => ADP [cytosol] + Glycyl-L-glutamate [cytosol] + proton [cytosol] + hydrogenphosphate [cytosol]. Glycyl-L-glutamate transport via ABC system, encoded by (IIQ_RS00560 or IIQ_RS06970 or IIQ_RS00760) or (IIQ_RS04550 or IIQ_RS00550 or IIQ_RS06960 or IIQ_RS11790 or IIQ_RS12310 or IIQ_RS00750) or (IIQ_RS00555 or IIQ_RS06965 or IIQ_RS00755) or (IIQ_RS00735 or IIQ_RS05920 or IIQ_RS18770 or IIQ_RS10740 or IIQ_RS00595 or IIQ_RS18780 or IIQ_RS00565 or IIQ_RS14410 or IIQ_RS06950 or IIQ_RS14235 or IIQ_RS09950 or IIQ_RS18775 or IIQ_RS00600 or IIQ_RS00740 or IIQ_RS04740).
- Glycylleucine [extracellular space] + proton [extracellular space] => Glycylleucine [cytosol] + proton [cytosol]. Transport of Glycylleucine by the Apical Pept1 Amino Acid Transporters, encoded by (IIQ_RS00760 or IIQ_RS00560 or IIQ_RS06970) or (IIQ_RS00550 or IIQ_RS04550 or IIQ_RS11790 or IIQ_RS12310 or IIQ_RS00750 or IIQ_RS06960) or (IIQ_RS00555 or IIQ_RS06965 or IIQ_RS00755) or (IIQ_RS00565 or IIQ_RS18780 or IIQ_RS10740 or IIQ_RS00595 or IIQ_RS18770 or IIQ_RS05920 or IIQ_RS00735 or IIQ_RS00740 or IIQ_RS04740 or IIQ_RS00600 or IIQ_RS18775 or IIQ_RS14235 or IIQ_RS06950 or IIQ_RS09950 or IIQ_RS14410).
- ATP [cytosol] + Glycyl-L-methionine [extracellular space] + Water [cytosol] => ADP [cytosol] + Glycyl-L-methionine [cytosol] + proton [cytosol] + hydrogenphosphate [cytosol]. Glycyl-L-methionine transport via ABC system, encoded by (IIQ_RS00560 or IIQ_RS06970 or IIQ_RS00760) or (IIQ_RS12310 or IIQ_RS11790 or IIQ_RS00750 or IIQ_RS06960 or IIQ_RS04550 or IIQ_RS00550) or (IIQ_RS06965 or IIQ_RS00755 or IIQ_RS00555) or (IIQ_RS18770 or IIQ_RS10740 or IIQ_RS00595 or IIQ_RS00735 or IIQ_RS05920 or IIQ_RS00565 or IIQ_RS18780 or IIQ_RS09950 or IIQ_RS14235 or IIQ_RS06950 or IIQ_RS18775 or IIQ_RS14410 or IIQ_RS00600 or IIQ_RS04740 or IIQ_RS00740).
- ATP [cytosol] + Glycylphenylalanine [extracellular space] + Water [cytosol] => ADP [cytosol] + Glycylphenylalanine [cytosol] + proton [cytosol] + hydrogenphosphate [cytosol]. Glycyl-L-phenylalanine transport via ABC system, encoded by (IIQ_RS00560 or IIQ_RS06970 or IIQ_RS00760) or (IIQ_RS00550 or IIQ_RS04550 or IIQ_RS06960 or IIQ_RS11790 or IIQ_RS12310 or IIQ_RS00750) or (IIQ_RS00555 or IIQ_RS06965 or IIQ_RS00755) or (IIQ_RS00600 or IIQ_RS00740 or IIQ_RS04740 or IIQ_RS14410 or IIQ_RS06950 or IIQ_RS14235 or IIQ_RS09950 or IIQ_RS18775 or IIQ_RS18780 or IIQ_RS00565 or IIQ_RS00735 or IIQ_RS05920 or IIQ_RS18770 or IIQ_RS10740 or IIQ_RS00595).
- ATP [cytosol] + Glycylproline [extracellular space] + Water [cytosol] => ADP [cytosol] + Glycylproline [cytosol] + proton [cytosol] + hydrogenphosphate [cytosol]. Glycyl-L-proline transport via ABC system, encoded by (IIQ_RS00760 or IIQ_RS00560 or IIQ_RS06970) or (IIQ_RS12310 or IIQ_RS11790 or IIQ_RS00750 or IIQ_RS06960 or IIQ_RS04550 or IIQ_RS00550) or (IIQ_RS00555 or IIQ_RS06965 or IIQ_RS00755) or (IIQ_RS00600 or IIQ_RS00740 or IIQ_RS04740 or IIQ_RS14410 or IIQ_RS09950 or IIQ_RS14235 or IIQ_RS06950 or IIQ_RS18775 or IIQ_RS18780 or IIQ_RS00565 or IIQ_RS00735 or IIQ_RS05920 or IIQ_RS18770 or IIQ_RS00595 or IIQ_RS10740).
- ATP [cytosol] + Glycyl-L-tyrosine [extracellular space] + Water [cytosol] => ADP [cytosol] + Glycyl-L-tyrosine [cytosol] + proton [cytosol] + hydrogenphosphate [cytosol]. Glycyl-L-tyrosine transport via ABC system, encoded by (IIQ_RS00560 or IIQ_RS06970 or IIQ_RS00760) or (IIQ_RS00550 or IIQ_RS04550 or IIQ_RS06960 or IIQ_RS11790 or IIQ_RS12310 or IIQ_RS00750) or (IIQ_RS00755 or IIQ_RS06965 or IIQ_RS00555) or (IIQ_RS09950 or IIQ_RS14235 or IIQ_RS06950 or IIQ_RS18775 or IIQ_RS14410 or IIQ_RS00600 or IIQ_RS00740 or IIQ_RS04740 or IIQ_RS18770 or IIQ_RS00595 or IIQ_RS10740 or IIQ_RS00735 or IIQ_RS05920 or IIQ_RS00565 or IIQ_RS18780).
- Glycine [extracellular space] + proton [extracellular space] <=> Glycine [cytosol] + proton [cytosol]. Glycine Reversible Transport via Proton Symport, encoded by 1053231.3.525_7.peg.
- Water [extracellular space] <=> Water [cytosol]. H2O Transport via Diffusion, no gene assigned.
- Hydrogen sulfide [extracellular space] <=> Hydrogen sulfide [cytosol]. h2s transport (diffusion), no gene assigned.
- ATP [cytosol] + Water [cytosol] + Protoheme [extracellular space] => ADP [cytosol] + proton [cytosol] + Protoheme [cytosol] + hydrogenphosphate [cytosol]. Heme transport via ABC system (EC 3.6.3.41), no gene assigned.
- ATP [cytosol] + Water [cytosol] + Hg2+ [cytosol] => ADP [cytosol] + proton [cytosol] + Hg2+ [extracellular space] + hydrogenphosphate [cytosol]. Mercury (Hg+2) ABC transporter, encoded by IIQ_RS12335 or IIQ_RS01710 or IIQ_RS19480.
- proton [extracellular space] + L-histidine [extracellular space] <=> proton [cytosol] + L-histidine [cytosol]. L-histidine reversible transport via proton symport, no gene assigned.
- Hypoxanthine [extracellular space] <=> Hypoxanthine [cytosol]. Hypoxanthine Transport, encoded by IIQ_RS02795 or IIQ_RS04310.
- ATP [cytosol] + Water [cytosol] + L-isoleucine [extracellular space] => ADP [cytosol] + proton [cytosol] + L-isoleucine [cytosol] + hydrogenphosphate [cytosol]. L-isoleucine transport via ABC system, encoded by 1053231.3.2090_22.peg or 1053231.3.2091_25.peg or 1053231.3.2092_24.peg or 1053231.3.2093_23.peg or 1053231.3.2094_26.peg.
- proton [extracellular space] + L-isoleucine [extracellular space] <=> proton [cytosol] + L-isoleucine [cytosol]. L-isoleucine reversible transport via proton symport, encoded by IIQ_RS04555 or IIQ_RS23775 or IIQ_RS10845 or IIQ_RS10175 or IIQ_RS08185 or IIQ_RS02775.
- L-isoleucine [extracellular space] + Sodium [extracellular space] => L-isoleucine [cytosol] + Sodium [cytosol]. Transport of L-Isoleucine  via Sodium Symport, encoded by 1053231.3.1649_27.peg or 1053231.3.2069_27.peg or 1053231.3.2205_27.peg or 1053231.3.4904_27.peg or 1053231.3.522_27.peg or 1053231.3.864_27.peg.
- Isoniazid [extracellular space] <=> Isoniazid [cytosol]. Isoniazid permease, no gene assigned.
- ATP [cytosol] + Water [cytosol] + L-leucine [extracellular space] => ADP [cytosol] + proton [cytosol] + L-leucine [cytosol] + hydrogenphosphate [cytosol]. L-leucine transport via ABC system, encoded by 1053231.3.2090_22.peg or 1053231.3.2091_25.peg or 1053231.3.2092_24.peg or 1053231.3.2093_23.peg or 1053231.3.2094_26.peg.
- proton [extracellular space] + L-leucine [extracellular space] <=> proton [cytosol] + L-leucine [cytosol]. L-leucine reversible transport via proton symport, encoded by IIQ_RS08185 or IIQ_RS10845 or IIQ_RS10175 or IIQ_RS23775 or IIQ_RS04555 or IIQ_RS02775.
- L-leucine [extracellular space] + Sodium [extracellular space] => L-leucine [cytosol] + Sodium [cytosol]. Transport of L-Leucine via Sodium Symport, encoded by 1053231.3.1649_27.peg or 1053231.3.2069_27.peg or 1053231.3.2205_27.peg or 1053231.3.4904_27.peg or 1053231.3.522_27.peg or 1053231.3.864_27.peg.
- proton [extracellular space] + L-lysine [cytosol] => proton [cytosol] + L-lysine [extracellular space]. L-lysine transport out via proton antiport (cytoplasm to extracellular), encoded by IIQ_RS03125 or IIQ_RS12600 or IIQ_RS08940 or IIQ_RS10545.
- proton [extracellular space] + L-lactate [extracellular space] <=> proton [cytosol] + L-lactate [cytosol]. L-Lactate Reversible Transport via Proton Symport, encoded by IIQ_RS07230 or IIQ_RS02405 or IIQ_RS26985.
- ATP [cytosol] + Water [cytosol] + Maltohexaose [extracellular space] => ADP [cytosol] + proton [cytosol] + Maltohexaose [cytosol] + hydrogenphosphate [cytosol]. maltohexaose transport via ABC system, encoded by IIQ_RS21135 or IIQ_RS21130 or (IIQ_RS21155 or IIQ_RS03165) or IIQ_RS21140.
- ATP [cytosol] + Water [cytosol] + maltotriose [extracellular space] => ADP [cytosol] + proton [cytosol] + maltotriose [cytosol] + hydrogenphosphate [cytosol]. Maltotriose transport via ABC system (EC 3.6.3), encoded by IIQ_RS21140 and IIQ_RS21130 and (IIQ_RS21155 or IIQ_RS03165) and IIQ_RS21135.
- ATP [cytosol] + Water [cytosol] + Maltose [extracellular space] => ADP [cytosol] + proton [cytosol] + Maltose [cytosol] + hydrogenphosphate [cytosol]. maltose transport via ABC system (EC 3.6.3.19), encoded by (IIQ_RS21155 or IIQ_RS03165) or IIQ_RS14910 or (IIQ_RS21140 and IIQ_RS21130 and IIQ_RS21135).
- Maltose [extracellular space] + Phosphoenolpyruvate [cytosol] => Maltose 6-phosphate [cytosol] + Pyruvate [cytosol]. maltose transport via PEP:Pyr PTS, encoded by IIQ_RS01520 and IIQ_RS01520 and unknown gene and IIQ_RS21330.
- D-Mannose [extracellular space] + Phosphoenolpyruvate [cytosol] => D-Mannose 6-phosphate [cytosol] + Pyruvate [cytosol]. D-mannose transport via PEP:Pyr PTS, encoded by IIQ_RS21330 and IIQ_RS27150 and unknown gene and IIQ_RS27150 and IIQ_RS27150.
- methanol [extracellular space] <=> methanol [cytosol]. Methanol Diffusion, no gene assigned.
- ATP [cytosol] + Water [cytosol] + L-methionyl-L-alanine [extracellular space] => ADP [cytosol] + proton [cytosol] + L-methionyl-L-alanine [cytosol] + hydrogenphosphate [cytosol]. L-methionyl-L-alanine transport via ABC system, encoded by (IIQ_RS06970 or IIQ_RS00560 or IIQ_RS00760) or (IIQ_RS12310 or IIQ_RS00750 or IIQ_RS11790 or IIQ_RS06960 or IIQ_RS00550 or IIQ_RS04550) or (IIQ_RS00555 or IIQ_RS06965 or IIQ_RS00755) or (IIQ_RS00600 or IIQ_RS04740 or IIQ_RS00740 or IIQ_RS14410 or IIQ_RS14235 or IIQ_RS06950 or IIQ_RS09950 or IIQ_RS18775 or IIQ_RS18780 or IIQ_RS00565 or IIQ_RS00735 or IIQ_RS05920 or IIQ_RS18770 or IIQ_RS00595 or IIQ_RS10740).
- ATP [cytosol] + Water [cytosol] + D-Methionine [extracellular space] => ADP [cytosol] + proton [cytosol] + D-Methionine [cytosol] + hydrogenphosphate [cytosol]. D-methionine transport via ABC system, encoded by unknown gene and (IIQ_RS01220 or IIQ_RS26010 or IIQ_RS00485) and (IIQ_RS01225 or WP_016106538.1 or WP_002063568.1 or IIQ_RS26005 or WP_016106539.1 or IIQ_RS26000 or IIQ_RS00495).
- ATP [cytosol] + Water [cytosol] + L-Methionine Sulfoxide [extracellular space] => ADP [cytosol] + proton [cytosol] + L-Methionine Sulfoxide [cytosol] + hydrogenphosphate [cytosol]. L-methionine S-oxide transport via ABC system, encoded by (IIQ_RS01225 or WP_016106538.1 or WP_002063568.1 or WP_016106539.1 or IIQ_RS26000 or IIQ_RS00495 or IIQ_RS26005) and unknown gene and (IIQ_RS01220 or IIQ_RS00485 or IIQ_RS26010).
- ATP [cytosol] + Water [cytosol] + L-methionine-R-sulfoxide [extracellular space] => ADP [cytosol] + proton [cytosol] + L-methionine-R-sulfoxide [cytosol] + hydrogenphosphate [cytosol]. L-methionine R-oxide transport via ABC system, encoded by unknown gene and (IIQ_RS01220 or IIQ_RS26010 or IIQ_RS00485) and (WP_016106539.1 or IIQ_RS26000 or IIQ_RS00495 or IIQ_RS26005 or WP_016106538.1 or WP_002063568.1 or IIQ_RS01225).
- ATP [cytosol] + Water [cytosol] + L-methionine [extracellular space] => ADP [cytosol] + proton [cytosol] + L-methionine [cytosol] + hydrogenphosphate [cytosol]. L-methionine transport via ABC system, encoded by 1053231.3.214_23.peg or 1053231.3.215_24.peg or 1053231.3.216_25.peg or 1053231.3.2782_28.peg or 1053231.3.2783_27.peg or 1053231.3.2784_26.peg or 1053231.3.5337_25.peg or 1053231.3.5338_25.peg or 1053231.3.5339_24.peg or 1053231.3.5340_23.peg or 1053231.3.85_24.peg or 1053231.3.86_23.peg or 1053231.3.87_25.peg.
- proton [extracellular space] + L-methionine [extracellular space] <=> proton [cytosol] + L-methionine [cytosol]. L-methionine reversible transport via proton symport, encoded by 1053231.3.1642.peg.
- Menaquinone 8 [cytosol] <=> Menaquinone 8 [extracellular space]. Menaquinone Secretion/ Uptake (Menaquinone 8), no gene assigned.
- D-Mannitol [extracellular space] + Phosphoenolpyruvate [cytosol] => D-Mannitol 1-phosphate [cytosol] + Pyruvate [cytosol]. mannitol transport via PEP:Pyr PTS, encoded by IIQ_RS21330 and unknown genes.
- proton [extracellular space] + Mn2+ [extracellular space] => proton [cytosol] + Mn2+ [cytosol]. manganese transport in via proton symport, encoded by IIQ_RS09975.
- ATP [cytosol] + Water [cytosol] + Molybdate [extracellular space] => ADP [cytosol] + proton [cytosol] + Molybdate [cytosol] + hydrogenphosphate [cytosol]. molybdate transport via ABC system (EC 3.6.3.29), encoded by IIQ_RS00630.
- Menaquinone 7 [cytosol] => Menaquinone 7 [extracellular space]. Menaquinone 7 secretion, no gene assigned.
- Nicotinate [extracellular space] => Nicotinate [cytosol]. Uptake of Nicotinic Acid, encoded by 1053231.3.5746.peg.
- proton [extracellular space] + Sodium [cytosol] <=> proton [cytosol] + Sodium [extracellular space]. Sodium Proton Antiporter (H:Na Is 1:1), encoded by (IIQ_RS24735 or IIQ_RS04625 or IIQ_RS26255) or IIQ_RS02820 or (IIQ_RS02820 and (WP_002158435.1 or WP_002160581.1 or WP_002063594.1 or WP_016104299.1 or IIQ_RS01370)).
- Ammonium [extracellular space] <=> Ammonium [cytosol]. Transport of Ammonium ion (EC 3.2.1.18), no gene assigned.
- proton [extracellular space] + Nitrate [extracellular space] => proton [cytosol] + Nitrate [cytosol]. nitrate transport in via proton symport, encoded by IIQ_RS11310.
- Nitrite [cytosol] + Nitrate [extracellular space] => Nitrite [extracellular space] + Nitrate [cytosol]. nitrate transport in via nitrite antiport, encoded by 1053231.3.2301_9.peg.
- O2 [extracellular space] => O2 [cytosol]. O2 transport in via diffusion, no gene assigned.
- proton [extracellular space] + Orotate [extracellular space] => proton [cytosol] + Orotate [cytosol]. Orotate Transporter, no gene assigned.
- oxalate(2-) [cytosol] => oxalate(2-) [extracellular space]. Oxalate secretion by diffusion, no gene assigned.
- ATP [cytosol] + Water [cytosol] + Lead [cytosol] => ADP [cytosol] + proton [cytosol] + Lead [extracellular space] + hydrogenphosphate [cytosol]. Lead (Pb+2) ABC transporter, encoded by IIQ_RS19480 or IIQ_RS01710 or IIQ_RS12335.
- Pimelate [extracellular space] <=> Pimelate [cytosol]. pimelate transport via diffusion, reversible, no gene assigned.
- ATP [cytosol] + Water [cytosol] + hydrogenphosphate [extracellular space] => ADP [cytosol] + proton [cytosol] + 2 hydrogenphosphate [cytosol]. phosphate transport via ABC system (EC 3.6.3.27), encoded by IIQ_RS22425 and (IIQ_RS22440 or IIQ_RS02895) and (IIQ_RS02905 or IIQ_RS22430) and (IIQ_RS22435 or IIQ_RS02900).
- proton [extracellular space] + hydrogenphosphate [extracellular space] => proton [cytosol] + hydrogenphosphate [cytosol]. PIt6b irreversible, encoded by IIQ_RS08240.
- 3 Sodium [extracellular space] + hydrogenphosphate [extracellular space] => 3 Sodium [cytosol] + hydrogenphosphate [cytosol]. PIt7ir, encoded by WP_016103794.1 or IIQ_RS04470.
- Sodium [extracellular space] + (R)-Pantothenate [extracellular space] => Sodium [cytosol] + (R)-Pantothenate [cytosol]. Pantothenate sodium symporter, encoded by 1053231.3.1439_1.peg or 1053231.3.3856_1.peg.
- proton [cytosol] + Diphosphate [cytosol] => proton [extracellular space] + Diphosphate [extracellular space]. Diphosphate export via proton symport, encoded by IIQ_RS08240.
- L-proline [extracellular space] <=> L-proline [cytosol]. Transport of Proline via Pat4, encoded by IIQ_RS15045.
- proton [extracellular space] + L-proline [extracellular space] => proton [cytosol] + L-proline [cytosol]. L proline transport in via proton symport, encoded by IIQ_RS15045.
- Sodium [extracellular space] + L-proline [extracellular space] => Sodium [cytosol] + L-proline [cytosol]. Na+/Proline-L Symporter, encoded by IIQ_RS07180.
- ATP [cytosol] + Water [cytosol] + Putrescine [extracellular space] => ADP [cytosol] + proton [cytosol] + hydrogenphosphate [cytosol] + Putrescine [cytosol]. Putrescine-ABC transport (EC 3.6.3.31), encoded by unknown gene and IIQ_RS07410 and IIQ_RS07415 and IIQ_RS07405 and IIQ_RS07400 and unknown genes.
- proton [extracellular space] + Riboflavin [extracellular space] <=> proton [cytosol] + Riboflavin [cytosol]. riboflavin transport in via proton symport reversible, encoded by IIQ_RS08380.
- ATP [cytosol] + Water [cytosol] + Riboflavin [extracellular space] => ADP [cytosol] + proton [cytosol] + hydrogenphosphate [cytosol] + Riboflavin [cytosol]. Riboflavin Transport (ATP Dependent), encoded by 1053231.3.1689.peg.
- Phosphoenolpyruvate [cytosol] + Salicin [extracellular space] => Pyruvate [cytosol] + Salicin 6-phosphate [cytosol]. salicin transport via PEP:Pyr PTS, encoded by unknown gene and IIQ_RS25065 and IIQ_RS25065 and IIQ_RS21330 and IIQ_RS25065.
- Phosphoenolpyruvate [cytosol] + D-glucitol [extracellular space] => Pyruvate [cytosol] + D-Sorbitol 6-phosphate [cytosol]. D sorbitol transport via PEPPyr PTS, encoded by unknown gene and IIQ_RS21330 and unknown genes.
- proton [extracellular space] + sulfate [extracellular space] <=> proton [cytosol] + sulfate [cytosol]. sulfate transport in via proton symport, encoded by IIQ_RS04905 or IIQ_RS17640.
- ATP [cytosol] + Water [cytosol] + Spermidine [extracellular space] => ADP [cytosol] + proton [cytosol] + hydrogenphosphate [cytosol] + Spermidine [cytosol]. spermidine transport via ABC system (EC 3.6.3.31), encoded by unknown genes and IIQ_RS07400 and IIQ_RS07405 and IIQ_RS07415 and IIQ_RS07410 and unknown gene.
- proton [extracellular space] + Succinate [extracellular space] <=> proton [cytosol] + Succinate [cytosol]. succinate transport via proton symport, no gene assigned.
- Phosphoenolpyruvate [cytosol] + Sucrose [extracellular space] => Pyruvate [cytosol] + Sucrose 6-phosphate [cytosol]. sucrose transport via PEP:Pyr PTS (EC 2.7.1.69), encoded by IIQ_RS21330 and unknown genes.
- ATP [cytosol] + Water [cytosol] + sulfate [extracellular space] => ADP [cytosol] + proton [cytosol] + hydrogenphosphate [cytosol] + sulfate [cytosol]. sulfate transport via ABC system (EC 3.6.3.25), encoded by IIQ_RS06575 and IIQ_RS06570 and IIQ_RS06565 and IIQ_RS06560.
- ATP [cytosol] + Water [cytosol] + Thiamin [extracellular space] => ADP [cytosol] + proton [cytosol] + hydrogenphosphate [cytosol] + Thiamin [cytosol]. thiamine transport via ABC system, encoded by 1053231.3.287_24.peg or 1053231.3.288_23.peg or 1053231.3.289_25.peg or 1053231.3.5157_25.peg or 1053231.3.791_25.peg or 1053231.3.792_24.peg or 1053231.3.793_23.peg.
- proton [extracellular space] + L-threonine [extracellular space] <=> proton [cytosol] + L-threonine [cytosol]. L-threonine reversible transport via proton symport, no gene assigned.
- Phosphoenolpyruvate [cytosol] + Trehalose [extracellular space] => Pyruvate [cytosol] + alpha,alpha-Trehalose 6-phosphate [cytosol]. trehalose transport via PEP:Pyr PTS (EC 2.7.1.69), encoded by IIQ_RS21330 and IIQ_RS02510 and IIQ_RS02510 and unknown gene.
- ATP [cytosol] + Water [cytosol] + thiosulfate(2-) [extracellular space] => ADP [cytosol] + proton [cytosol] + hydrogenphosphate [cytosol] + thiosulfate(2-) [cytosol]. thiosulfate transport via ABC system (EC 3.6.3.25), encoded by IIQ_RS06560 or IIQ_RS06575.
- proton [extracellular space] + uracil [extracellular space] => proton [cytosol] + uracil [cytosol]. uracil transport in via proton symport, encoded by IIQ_RS20525.
- ATP [cytosol] + Water [cytosol] + L-valine [extracellular space] => ADP [cytosol] + proton [cytosol] + hydrogenphosphate [cytosol] + L-valine [cytosol]. L-valine transport via ABC system, encoded by 1053231.3.2090_22.peg or 1053231.3.2091_25.peg or 1053231.3.2092_24.peg or 1053231.3.2093_23.peg or 1053231.3.2094_26.peg.
- proton [extracellular space] + L-valine [extracellular space] <=> proton [cytosol] + L-valine [cytosol]. L-valine reversible transport via proton symport, encoded by IIQ_RS04555 or IIQ_RS08185 or IIQ_RS10845 or IIQ_RS10175 or IIQ_RS23775 or IIQ_RS02775.
- Sodium [extracellular space] + L-valine [extracellular space] => Sodium [cytosol] + L-valine [cytosol]. L-Valine Transport in via Sodium Symport, encoded by 1053231.3.1649_27.peg or 1053231.3.2069_27.peg or 1053231.3.2205_27.peg or 1053231.3.4904_27.peg or 1053231.3.522_27.peg or 1053231.3.864_27.peg.
- proton [extracellular space] + Xanthine [extracellular space] => proton [cytosol] + Xanthine [cytosol]. xanthine transport in via proton symport, encoded by 1053231.3.1779.peg or 1053231.3.5435.peg or 1053231.3.5721.peg.
- L-glutamate [extracellular space] + Sodium [extracellular space] => L-glutamate [cytosol] + Sodium [cytosol]. Major Facilitator (Mfs) Tcdb:2.A.18.6.3, encoded by IIQ_RS05035 or IIQ_RS26945.
- Chloride [extracellular space] <=> Chloride [cytosol]. Major Facilitator(MFS) TCDB:2.A.1.14.6, encoded by IIQ_RS27900 or WP_016106759.1.
- proton [extracellular space] + L-serine [extracellular space] => proton [cytosol] + L-serine [cytosol]. Major Facilitator (Mfs) Tcdb:2.A.18.8.1, encoded by IIQ_RS02790 or (IIQ_RS03600 or IIQ_RS17085 or WP_016105539.1).
- L-serine [extracellular space] <=> L-serine [cytosol]. Major Facilitator (Mfs) Tcdb:2.A.1.44.1, encoded by 1053231.3.3520_12.peg or 1053231.3.689_12.peg.
- 7-Aminoclonazepam [extracellular space] <=> 7-Aminoclonazepam [cytosol]. 7-Aminoclonazepam transport, reversible, hypothetical reaction, no gene assigned.
- 7-Amino Nitrozepam [extracellular space] <=> 7-Amino Nitrozepam [cytosol]. 7-Amino Nitrozepam transport, reversible, hypothetical reaction, no gene assigned.
- Chloramphenicol [extracellular space] <=> Chloramphenicol [cytosol]. Chloramphenicol transport, reversible, hypothetical reaction, no gene assigned.
- Clonazepam [extracellular space] <=> Clonazepam [cytosol]. Clonazepam transport, reversible, hypothetical reaction, no gene assigned.
- Nitrosochloramphenicol [extracellular space] <=> Nitrosochloramphenicol [cytosol]. Nitrosochloramphenicol transport, reversible, hypothetical reaction, no gene assigned.
- Nitrazepam, Benzalin, Neozepam [extracellular space] <=> Nitrazepam, Benzalin, Neozepam [cytosol]. Nitrazepam transport, reversible, hypothetical reaction, no gene assigned.
- ATP [cytosol] + Cu2+ [extracellular space] + Water [cytosol] => ADP [cytosol] + Cu2+ [cytosol] + proton [cytosol] + hydrogenphosphate [cytosol]. Copper transport via ABC system (EC 3.6.3.4), encoded by IIQ_RS12335 or IIQ_RS19480 or IIQ_RS01710.
- ATP [cytosol] + Cu2+ [cytosol] + Water [cytosol] => ADP [cytosol] + Cu2+ [extracellular space] + proton [cytosol] + hydrogenphosphate [cytosol]. Copper export via ATPase (EC 3.6.3, 3.6.3.4), encoded by IIQ_RS12335 or IIQ_RS01710 or IIQ_RS19480.
- ATP [cytosol] + Water [cytosol] + magnesium [extracellular space] => ADP [cytosol] + proton [cytosol] + magnesium [cytosol] + hydrogenphosphate [cytosol]. magnesium transport via ABC system (EC 3.6.3.2), no gene assigned.
- magnesium [cytosol] <=> magnesium [extracellular space]. magnesium transport in/out via permease (no H+), encoded by WP_002148556.1 or (WP_002160605.1 or IIQ_RS21510 or IIQ_RS10785).
- ATP [cytosol] + Water [cytosol] + D-ribose [cytosol] => ADP [cytosol] + proton [cytosol] + hydrogenphosphate [cytosol] + D-ribose [extracellular space]. D-ribose transport out via ABC system, encoded by IIQ_RS02645 and IIQ_RS02650 and IIQ_RS02640 and IIQ_RS02655.
- ATP [cytosol] + Water [cytosol] + D-ribose [extracellular space] => ADP [cytosol] + proton [cytosol] + hydrogenphosphate [cytosol] + D-ribose [cytosol]. D-ribose transport via ABC system (EC 3.6.3.17), encoded by IIQ_RS02640 and IIQ_RS02655 and IIQ_RS02645 and IIQ_RS02650.